Purine synthesis in Lactobacillus acidophilus NCFM
Subsystem of AGORA 1.03 Lactobacillus acidophilus NCFM, a genome-scale metabolic model of Lactobacillus acidophilus NCFM. It holds 12 reactions and 12 genes.

1. adenylsuccinate lyase (ADSL1r), EC 4.3.2.2
   N6-(1,2-Dicarboxyethyl)-AMP <-> AMP + Fumarate  (cytosol)
   Genes: 272621.20.peg.1822

2. adenylosuccinate lyase (ADSL2r), EC 4.3.2.2
   (S)-2-[5-Amino-1-(5-phospho-D-ribosyl)imidazole-4-carboxamido]succinate <-> 5-Amino-1-(5-Phospho-D-ribosyl)imidazole-4-carboxamide + Fumarate  (cytosol)
   Genes: 272621.20.peg.1822

3. Phosphoribosylaminoimidazolecarboxamide Formyltransferase (AICART), EC 2.1.2.3
   10-Formyltetrahydrofolate + 5-Amino-1-(5-Phospho-D-ribosyl)imidazole-4-carboxamide <-> 5-Formamido-1-(5-phospho-D-ribosyl)imidazole-4-carboxamide + 5,6,7,8-Tetrahydrofolate  (cytosol)
   Genes: 272621.20.peg.1492

4. IMP Cyclohydrolase (IMPC), EC 2.1.2.3, 3.5.4.10
   H2O + IMP <-> 5-Formamido-1-(5-phospho-D-ribosyl)imidazole-4-carboxamide  (cytosol)
   Genes: 272621.20.peg.1492

5. Glutamine Phosphoribosyldiphosphate Amidotransferase (GLUPRT), EC 2.4.2.14
   L-glutamine + H2O + 5-Phospho-alpha-D-ribose 1-diphosphate -> L-glutamate(1-) + Diphosphate + 5-Phospho-beta-D-ribosylamine  (cytosol)
   Genes: 272621.20.peg.1495

6. phosphoribosylglycinamide synthetase (PRAGS)
   ATP + Glycine + 5-Phospho-beta-D-ribosylamine -> ADP + N1-(5-Phospho-D-ribosyl)glycinamide + H+ + phosphate  (cytosol)
   Genes: 272621.20.peg.1491 or 272621.20.peg.1503

7. phosphoribosylglycinamide formyltransferase, irreversible (GARFTi)
   10-Formyltetrahydrofolate + N1-(5-Phospho-D-ribosyl)glycinamide -> N2-Formyl-N1-(5-phospho-D-ribosyl)glycinamide + H+ + 5,6,7,8-Tetrahydrofolate  (cytosol)
   Genes: 272621.20.peg.1493

8. Phosphoribosylformylglycinamidine Synthase (PRFGS), EC 6.3.5.3
   ATP + N2-Formyl-N1-(5-phospho-D-ribosyl)glycinamide + L-glutamine + H2O -> ADP + 2-(Formamido)-N1-(5-phospho-D-ribosyl)acetamidine + L-glutamate(1-) + H+ + phosphate  (cytosol)
   Genes: 272621.20.peg.1496

9. phosphoribosylaminoimidazole synthase (PRAIS), EC 6.3.3.1
   ATP + 2-(Formamido)-N1-(5-phospho-D-ribosyl)acetamidine -> ADP + 5-amino-1-(5-phospho-D-ribosyl)imidazole + 2 H+ + phosphate  (cytosol)
   Genes: 272621.20.peg.1494

10. Phosphoribosylaminoimidazole carboxylase (AIRC4)
   5-amino-1-(5-phospho-D-ribosyl)imidazole + ATP + Bicarbonate -> 5-amino-1-(5-phospho-D-ribosyl)imidazole-4-carboxylate + ADP + H+ + phosphate  (cytosol)
   Genes: (272621.20.peg.1497 or 272621.20.peg.1501) and 272621.20.peg.1500

11. phosphoribosylaminoimidazolesuccinocarboxamide synthase (PRASCSi), EC 6.3.2.6
   5-amino-1-(5-phospho-D-ribosyl)imidazole-4-carboxylate + L-aspartate(1-) + ATP -> (S)-2-[5-Amino-1-(5-phospho-D-ribosyl)imidazole-4-carboxamido]succinate + ADP + H+ + phosphate  (cytosol)
   Genes: 272621.20.peg.1499

12. GAR transformylase-T (GART), EC 2.1.2, 2.1.2.-
   ATP + Formate + N1-(5-Phospho-D-ribosyl)glycinamide -> ADP + N2-Formyl-N1-(5-phospho-D-ribosyl)glycinamide + H+ + phosphate  (cytosol)